A KEGG organism pathway
Organism: Brucella intermedia (Prokaryotes > Bacteria > Alphaproteobacteria > Brucella) (part 1 of 2)
Derived from the reference map by orthology, which does not show that the pathway is active here.

## Reaction sequence 1
1. beta-D-Glucose 6-phosphate <=> D-Glucono-1,5-lactone 6-phosphate. beta-D-Glucose 6-phosphate + NADP+ <=> D-Glucono-1,5-lactone 6-phosphate + NADPH + H+ (R02736, EC 1.1.1.363, 1.1.1.49). Catalysed by glucose-6-phosphate 1-dehydrogenase: zwf (IAR37_16085). Alternatively: beta-D-Glucose 6-phosphate + NAD+ <=> D-Glucono-1,5-lactone 6-phosphate + NADH + H+ (R10907, EC 1.1.1.363). Catalysed by glucose-6-phosphate 1-dehydrogenase: zwf.
2. D-Glucono-1,5-lactone 6-phosphate <=> 6-Phospho-D-gluconate. D-Glucono-1,5-lactone 6-phosphate + H2O <=> 6-Phospho-D-gluconate (R02035, EC 3.1.1.31). Catalysed by 6-phosphogluconolactonase: pgl (IAR37_16080).
3. 6-Phospho-D-gluconate <=> D-Ribulose 5-phosphate. 6-Phospho-D-gluconate + NADP+ <=> D-Ribulose 5-phosphate + CO2 + NADPH + H+ (R01528, EC 1.1.1.44). Catalysed by 6-phosphogluconate dehydrogenase: gndA (IAR37_14770). Alternatively: 6-Phospho-D-gluconate + NAD+ <=> D-Ribulose 5-phosphate + CO2 + NADH + H+ (R10221, EC 1.1.1.343). Catalysed by 6-phosphogluconate dehydrogenase: gndA.
4. D-Ribulose 5-phosphate <=> D-Xylulose 5-phosphate (R01529, EC 5.1.3.1). Catalysed by ribulose-phosphate 3-epimerase: IAR37_07660.
5. From the product of step 3: D-Ribulose 5-phosphate <=> D-Ribose 5-phosphate. D-Ribose 5-phosphate <=> D-Ribulose 5-phosphate (R01056, EC 5.3.1.6). Catalysed by ribose 5-phosphate isomerase A: rpiA (IAR37_09355); ribose 5-phosphate isomerase B: rpiB (IAR37_21405).
6. D-Ribose 5-phosphate + D-Xylulose 5-phosphate <=> Sedoheptulose 7-phosphate + D-Glyceraldehyde 3-phosphate. Sedoheptulose 7-phosphate + D-Glyceraldehyde 3-phosphate <=> D-Ribose 5-phosphate + D-Xylulose 5-phosphate (R01641, EC 2.2.1.1). Catalysed by transketolase: tkt (IAR37_00295), tkt (IAR37_20620).
7. Sedoheptulose 7-phosphate + D-Glyceraldehyde 3-phosphate <=> D-Erythrose 4-phosphate + D-Fructose 6-phosphate (R08575, EC 2.2.1.2). Catalysed by transaldolase: fsa (IAR37_00660).
8. D-Erythrose 4-phosphate + D-Xylulose 5-phosphate <=> D-Fructose 6-phosphate + D-Glyceraldehyde 3-phosphate. D-Fructose 6-phosphate + D-Glyceraldehyde 3-phosphate <=> D-Erythrose 4-phosphate + D-Xylulose 5-phosphate (R01067, EC 2.2.1.1). Catalysed by transketolase: tkt.
9. D-Fructose 6-phosphate <=> alpha-D-Glucose 6-phosphate. alpha-D-Glucose 6-phosphate <=> D-Fructose 6-phosphate (R13199, EC 5.3.1.9). Catalysed by glucose-6-phosphate isomerase: pgi (IAR37_04525).
10. alpha-D-Glucose 6-phosphate <=> beta-D-Glucose 6-phosphate (R02739, EC 5.3.1.9). Catalysed by glucose-6-phosphate isomerase: pgi.

## Reaction sequence 2
1. beta-D-Glucose 6-phosphate <=> D-Glucono-1,5-lactone 6-phosphate. Reaction R02736 (zwf), as in step 1 of reaction sequence 1.
2. D-Glucono-1,5-lactone 6-phosphate <=> 6-Phospho-D-gluconate. Reaction R02035 (pgl), as in step 2 of reaction sequence 1.
3. 6-Phospho-D-gluconate <=> 2-Dehydro-3-deoxy-6-phospho-D-gluconate. 6-Phospho-D-gluconate <=> 2-Dehydro-3-deoxy-6-phospho-D-gluconate + H2O (R02036, EC 4.2.1.12). Catalysed by phosphogluconate dehydratase: IAR37_16075.
4. 2-Dehydro-3-deoxy-6-phospho-D-gluconate <=> D-Glyceraldehyde 3-phosphate + Pyruvate (R05605, EC 4.1.2.14). Catalysed by 2-dehydro-3-deoxyphosphogluconate aldolase / (4S)-4-hydroxy-2-oxoglutarate aldolase: IAR37_14650.

## Reaction sequence 3
1. Ectoine <=> N(alpha)-Acetyl-L-2,4-diaminobutyrate. Ectoine + H2O <=> N(alpha)-Acetyl-L-2,4-diaminobutyrate (R09800, EC 3.5.4.44). Catalysed by ectoine hydrolase: doeA (IAR37_18905).
2. N(alpha)-Acetyl-L-2,4-diaminobutyrate <=> L-2,4-Diaminobutanoate. N(alpha)-Acetyl-L-2,4-diaminobutyrate + H2O <=> L-2,4-Diaminobutanoate + Acetate (R09801, EC 3.5.1.125). Catalysed by N2-acetyl-L-2,4-diaminobutanoate deacetylase: doeB (IAR37_18910).
3. L-2,4-Diaminobutanoate <=> L-Aspartate 4-semialdehyde. L-Glutamate + L-Aspartate 4-semialdehyde <=> 2-Oxoglutarate + L-2,4-Diaminobutanoate (R06977, EC 2.6.1.76). Catalysed by L-2,4-diaminobutyrate transaminase: IAR37_18880.
4. L-Aspartate 4-semialdehyde <=> L-Aspartate. L-Aspartate 4-semialdehyde + NAD+ + H2O <=> L-Aspartate + NADH + H+ (R09805, EC 1.2.1.-). Catalysed by aspartate-semialdehyde dehydrogenase: IAR37_18885.

## Reaction sequence 4
1. Acetyl-CoA <=> Acetyl phosphate. Acetyl-CoA + Orthophosphate <=> CoA + Acetyl phosphate (R00230, EC 2.3.1.8). Catalysed by phosphate acetyltransferase: pta (IAR37_18745).
2. Acetyl phosphate <=> Acetate. ATP + Acetate <=> ADP + Acetyl phosphate (R00315, EC 2.7.2.1). Catalysed by acetate kinase: IAR37_15165.

## Reaction sequence 5
1. (S)-Malate <=> Pyruvate + CO2. (S)-Malate + NADP+ <=> Pyruvate + CO2 + NADPH + H+ (R00216, EC 1.1.1.40). Catalysed by malate dehydrogenase (oxaloacetate-decarboxylating)(NADP+): IAR37_03475, IAR37_09315.
2. Pyruvate <=> Phosphoenolpyruvate. ATP + Pyruvate + Orthophosphate <=> AMP + Phosphoenolpyruvate + Diphosphate (R00206, EC 2.7.9.1). Catalysed by pyruvate, orthophosphate dikinase: IAR37_05770.

## Reaction sequence 6 (genes listed for only part of it)
1. CO2 + D-Ribulose 1,5-bisphosphate <=> 3-Phospho-D-glycerate. Reaction R00024. No gene is listed for this step.
2. 3-Phospho-D-glycerate <=> 3-Phospho-D-glyceroyl phosphate. ATP + 3-Phospho-D-glycerate <=> ADP + 3-Phospho-D-glyceroyl phosphate (R01512, EC 2.7.2.3). Catalysed by phosphoglycerate kinase: IAR37_00310.
3. 3-Phospho-D-glyceroyl phosphate <=> D-Glyceraldehyde 3-phosphate. D-Glyceraldehyde 3-phosphate + Orthophosphate + NAD+ <=> 3-Phospho-D-glyceroyl phosphate + NADH + H+ (R01061, EC 1.2.1.12). Catalysed by glyceraldehyde 3-phosphate dehydrogenase (phosphorylating): gap (IAR37_00300).
4. D-Glyceraldehyde 3-phosphate <=> Glycerone phosphate (R01015, EC 5.3.1.1). Catalysed by triosephosphate isomerase (TIM): IAR37_09565.
5. D-Glyceraldehyde 3-phosphate + Glycerone phosphate <=> D-Fructose 1,6-bisphosphate. D-Fructose 1,6-bisphosphate <=> Glycerone phosphate + D-Glyceraldehyde 3-phosphate (R01068, EC 4.1.2.13). Catalysed by fructose-bisphosphate aldolase, class I: IAR37_00320; fructose-bisphosphate aldolase, class II: IAR37_20610.
6. D-Fructose 1,6-bisphosphate <=> D-Fructose 6-phosphate. D-Fructose 1,6-bisphosphate + H2O <=> D-Fructose 6-phosphate + Orthophosphate (R00762, EC 3.1.3.11). Catalysed by fructose-1,6-bisphosphatase I: IAR37_20615; fructose-1,6-bisphosphatase II / sedoheptulose-1,7-bisphosphatase: glpX (IAR37_10220).
7. D-Fructose 6-phosphate + D-Glyceraldehyde 3-phosphate <=> D-Erythrose 4-phosphate + D-Xylulose 5-phosphate. Reaction R01067 (tkt), as in step 8 of reaction sequence 1.
8. D-Erythrose 4-phosphate + Glycerone phosphate <=> Sedoheptulose 1,7-bisphosphate. Sedoheptulose 1,7-bisphosphate <=> Glycerone phosphate + D-Erythrose 4-phosphate (R01829, EC 4.1.2.13). Catalysed by fructose-bisphosphate aldolase, class I: IAR37_00320; fructose-bisphosphate aldolase, class II: IAR37_20610.
9. From the product of step 7: D-Erythrose 4-phosphate + D-Fructose 6-phosphate <=> Sedoheptulose 7-phosphate + D-Glyceraldehyde 3-phosphate. Reaction R08575 (fsa), as in step 7 of reaction sequence 1.
10. From the product of step 8: Sedoheptulose 1,7-bisphosphate <=> Sedoheptulose 7-phosphate. Sedoheptulose 1,7-bisphosphate + H2O <=> Sedoheptulose 7-phosphate + Orthophosphate (R01845, EC 3.1.3.11, 3.1.3.37). Catalysed by fructose-1,6-bisphosphatase II / sedoheptulose-1,7-bisphosphatase: glpX.
11. Sedoheptulose 7-phosphate + D-Glyceraldehyde 3-phosphate <=> D-Ribose 5-phosphate + D-Xylulose 5-phosphate. Reaction R01641 (tkt), as in step 6 of reaction sequence 1.
12. D-Ribose 5-phosphate <=> D-Ribulose 5-phosphate. Reaction R01056 (rpiA, rpiB), as in step 5 of reaction sequence 1.
13. From the product of step 11: D-Xylulose 5-phosphate <=> D-Ribulose 5-phosphate. Reaction R01529 (IAR37_07660), as in step 4 of reaction sequence 1.
14. D-Ribulose 5-phosphate <=> D-Ribulose 1,5-bisphosphate. Reaction R01523. No gene is listed for this step.

## Reaction sequence 7 (genes listed for only part of it)
1. Acetyl-CoA <=> Pyruvate. Reaction R01196 or R10866. No gene is listed for this step.
2. Pyruvate <=> Phosphoenolpyruvate. Reaction R00206 (IAR37_05770), as in step 2 of reaction sequence 5.
3. Phosphoenolpyruvate <=> Oxaloacetate. Reaction R00345. No gene is listed for this step.
Alternative to steps 2-3: Pyruvate <=> Oxaloacetate. ATP + Pyruvate + HCO3- <=> ADP + Orthophosphate + Oxaloacetate (R00344, EC 6.4.1.1). Catalysed by pyruvate carboxylase: pyc (IAR37_00560).
4. Oxaloacetate <=> (S)-Malate. (S)-Malate + NAD+ <=> Oxaloacetate + NADH + H+ (R00342, EC 1.1.1.37). Catalysed by malate dehydrogenase: mdh (IAR37_01550).
5. (S)-Malate <=> Fumarate. (S)-Malate <=> Fumarate + H2O (R01082, EC 4.2.1.2). Catalysed by fumarate hydratase, class I: IAR37_08205; fumarate hydratase, class II: fumC (IAR37_20080).
6. Fumarate <=> Succinate. Quinone + Succinate <=> Hydroquinone + Fumarate (R02164, EC 1.3.5.1). Catalysed by succinate dehydrogenase flavoprotein subunit: IAR37_01435; succinate dehydrogenase iron-sulfur subunit: IAR37_01430; succinate dehydrogenase cytochrome b subunit: sdhC (IAR37_01445); succinate dehydrogenase membrane anchor subunit: sdhD (IAR37_01440).
7. Succinate <=> Succinyl-CoA. ATP + Succinate + CoA <=> ADP + Orthophosphate + Succinyl-CoA (R00405, EC 6.2.1.5). Catalysed by succinyl-CoA synthetase alpha subunit: sucD (IAR37_01540); succinyl-CoA synthetase beta subunit: sucC (IAR37_01545).
8. Succinyl-CoA <=> 2-Oxoglutarate. Reaction R01197. No gene is listed for this step.
9. 2-Oxoglutarate <=> Isocitrate. Isocitrate + NADP+ <=> 2-Oxoglutarate + CO2 + NADPH + H+ (R00267, EC 1.1.1.42). Catalysed by isocitrate dehydrogenase: IAR37_09850.
10. Isocitrate <=> cis-Aconitate. Isocitrate <=> cis-Aconitate + H2O (R01900, EC 4.2.1.3). Catalysed by aconitate hydratase A / 2-methylisocitrate dehydratase: acnA (IAR37_03205).
11. cis-Aconitate <=> Citrate. Citrate <=> cis-Aconitate + H2O (R01325, EC 4.2.1.3). Catalysed by aconitate hydratase A / 2-methylisocitrate dehydratase: acnA.
12. Citrate <=> (3S)-Citryl-CoA. Reaction R01322. No gene is listed for this step.
13. (3S)-Citryl-CoA <=> Oxaloacetate + Acetyl-CoA. Reaction R00354. No gene is listed for this step.

## Reaction sequence 8 (genes listed for only part of it)
1. L-Lysine <=> D-Lysine (R00460, EC 5.1.1.10). Catalysed by amino-acid racemase: IAR37_05440.
2. D-Lysine <=> 6-Amino-2-oxohexanoate (R13034). Catalysed by D-lysine oxidase: IAR37_17765, IAR37_18480.
3. 6-Amino-2-oxohexanoate => Delta1-Piperideine-2-carboxylate. 6-Amino-2-oxohexanoate <=> Delta1-Piperideine-2-carboxylate + H2O (R04175). Non-enzymatic.
4. Delta1-Piperideine-2-carboxylate <=> L-Pipecolate. L-Pipecolate + NADP+ <=> Delta1-Piperideine-2-carboxylate + NADPH + H+ (R02203, EC 1.5.1.21). Catalysed by delta1-piperideine-2-carboxylate reductase: IAR37_20635.
5. L-Pipecolate <=> (S)-2,3,4,5-Tetrahydropyridine-2-carboxylate. (S)-2,3,4,5-Tetrahydropyridine-2-carboxylate <=> L-Pipecolate (R08414). Catalysed by L-pipecolate oxidase: IAR37_12125.
6. (S)-2,3,4,5-Tetrahydropyridine-2-carboxylate => L-2-Aminoadipate 6-semialdehyde. Reaction R02317. No gene is listed for this step.
7. L-2-Aminoadipate 6-semialdehyde <=> L-2-Aminoadipate (R13037). Catalysed by L-aminoadipate-semialdehyde dehydrogenase: IAR37_12140.
8. L-2-Aminoadipate <=> 2-Oxoadipate. Reaction R01939. No gene is listed for this step.
9. 2-Oxoadipate <=> (R)-2-Hydroxyglutarate. 2-Oxoadipate + Oxygen <=> (R)-2-Hydroxyglutarate + CO2 (R13011, EC 1.13.11.93). Catalysed by 2-oxoadipate dioxygenase/decarboxylase: IAR37_12135.
10. (R)-2-Hydroxyglutarate <=> 2-Oxoglutarate. Reaction R13036. No gene is listed for this step.
11. 2-Oxoglutarate <=> Succinate. Reaction R12216. No gene is listed for this step.

## Reaction sequence 9
1. Sulfate <=> Adenylyl sulfate. ATP + Sulfate <=> Diphosphate + Adenylyl sulfate (R00529, EC 2.7.7.4). Catalysed by bifunctional enzyme CysN/CysC: cysN (IAR37_03695); sulfate adenylyltransferase subunit 2: cysD (IAR37_03690).
2. Adenylyl sulfate <=> 3'-Phosphoadenylyl sulfate. ATP + Adenylyl sulfate <=> ADP + 3'-Phosphoadenylyl sulfate (R00509, EC 2.7.1.25). Catalysed by bifunctional enzyme CysN/CysC: cysN.
3. 3'-Phosphoadenylyl sulfate <=> Sulfite. Thioredoxin + 3'-Phosphoadenylyl sulfate <=> Thioredoxin disulfide + Sulfite + Adenosine 3',5'-bisphosphate (R02021, EC 1.8.4.8). Catalysed by phosphoadenosine phosphosulfate reductase: IAR37_03640.
4. Sulfite <=> Hydrogen sulfide. Hydrogen sulfide + 3 NADP+ + 3 H2O <=> Sulfite + 3 NADPH + 3 H+ (R00858, EC 1.8.1.2). Catalysed by sulfite reductase (NADPH) hemoprotein beta-component: IAR37_03635.

## Reaction sequence 10 (genes listed for only part of it)
1. Nitrate <=> Nitrite. Nitrite + Acceptor + H2O <=> Nitrate + Reduced acceptor (R00798, EC 1.7.99.-). Catalysed by nitrate reductase / nitrite oxidoreductase, alpha subunit: IAR37_20675; nitrate reductase / nitrite oxidoreductase, beta subunit: narH (IAR37_20670); nitrate reductase gamma subunit: narI (IAR37_20660).
2. Nitrite <=> Nitric oxide. Nitric oxide + H2O + Ferricytochrome c <=> Nitrite + Ferrocytochrome c + H+ (R00783, EC 1.7.2.1). Catalysed by nitrite reductase (NO-forming): nirK (IAR37_07355). Alternatively: Nitric oxide + H2O + Oxidized azurin <=> Nitrite + Reduced azurin + H+ (R00785, EC 1.7.2.1). Catalysed by nitrite reductase (NO-forming): nirK.
3. Nitric oxide <=> Nitrous oxide. 2 Nitric oxide + 2 Ferrocytochrome c + 2 H+ <=> Nitrous oxide + 2 Ferricytochrome c + H2O (R00294, EC 1.7.2.5). Catalysed by nitric oxide reductase subunit C: IAR37_07325; nitric oxide reductase subunit B: IAR37_07320.
4. Nitrous oxide <=> Nitrogen. Reaction R02804. No gene is listed for this step.

## Reaction sequence 11 (genes listed for only part of it)
1. D-Galacturonate <=> D-Tagaturonate. Reaction R01983. No gene is listed for this step.
2. D-Tagaturonate <=> D-Altronate. D-Altronate + NAD+ <=> D-Tagaturonate + NADH + H+ (R02555, EC 1.1.1.58). Catalysed by tagaturonate reductase: IAR37_16795.
3. D-Altronate <=> 2-Dehydro-3-deoxy-D-gluconate. Reaction R01540. No gene is listed for this step.
4. 2-Dehydro-3-deoxy-D-gluconate <=> 2-Dehydro-3-deoxy-6-phospho-D-gluconate. ATP + 2-Dehydro-3-deoxy-D-gluconate <=> ADP + 2-Dehydro-3-deoxy-6-phospho-D-gluconate (R01541, EC 2.7.1.45). Catalysed by 2-dehydro-3-deoxygluconokinase: IAR37_07700.
5. 2-Dehydro-3-deoxy-6-phospho-D-gluconate <=> Pyruvate + D-Glyceraldehyde 3-phosphate. Reaction R05605 (IAR37_14650), as in step 4 of reaction sequence 2.

## Further reactions
Acetyl-CoA <=> Malonyl-CoA. ATP + Acetyl-CoA + HCO3- <=> ADP + Orthophosphate + Malonyl-CoA (R00742, EC 6.4.1.2). Catalysed by acetyl-CoA carboxylase, biotin carboxylase subunit: accC (IAR37_07930); acetyl-CoA carboxylase carboxyl transferase subunit alpha: IAR37_01665; acetyl-CoA carboxylase carboxyl transferase subunit beta: IAR37_02200; acetyl-CoA carboxylase biotin carboxyl carrier protein: IAR37_07935.
3-Hydroxypropionyl-CoA <=> Propenoyl-CoA. 3-Hydroxypropionyl-CoA <=> Propenoyl-CoA + H2O (R03045, EC 4.2.1.17). Catalysed by enoyl-CoA hydratase: IAR37_02690; 3-hydroxyacyl-CoA dehydrogenase / enoyl-CoA hydratase / 3-hydroxybutyryl-CoA epimerase: IAR37_15995.
Propanoyl-CoA <=> (S)-Methylmalonyl-CoA. ATP + Propanoyl-CoA + HCO3- <=> ADP + Orthophosphate + (S)-Methylmalonyl-CoA (R01859, EC 6.4.1.3). Catalysed by propionyl-CoA carboxylase alpha subunit: IAR37_09800; propionyl-CoA carboxylase beta subunit: IAR37_09795.
(S)-Methylmalonyl-CoA <=> (R)-Methylmalonyl-CoA. (R)-Methylmalonyl-CoA <=> (S)-Methylmalonyl-CoA (R02765, EC 5.1.99.1). Catalysed by methylmalonyl-CoA/ethylmalonyl-CoA epimerase: mce (IAR37_07495).
(R)-Methylmalonyl-CoA <=> Succinyl-CoA (R00833, EC 5.4.99.2). Catalysed by methylmalonyl-CoA mutase: scpA (IAR37_09805).
Crotonoyl-CoA <=> (S)-3-Hydroxybutanoyl-CoA. (S)-3-Hydroxybutanoyl-CoA <=> Crotonoyl-CoA + H2O (R03026, EC 4.2.1.17). Catalysed by enoyl-CoA hydratase: IAR37_02690; 3-hydroxyacyl-CoA dehydrogenase / enoyl-CoA hydratase / 3-hydroxybutyryl-CoA epimerase: IAR37_15995.
(S)-3-Hydroxybutanoyl-CoA <=> Acetoacetyl-CoA. (S)-3-Hydroxybutanoyl-CoA + NAD+ <=> Acetoacetyl-CoA + NADH + H+ (R01975, EC 1.1.1.35). Catalysed by 3-hydroxyacyl-CoA dehydrogenase / enoyl-CoA hydratase / 3-hydroxybutyryl-CoA epimerase: IAR37_15995.
Acetoacetyl-CoA <=> Acetyl-CoA. 2 Acetyl-CoA <=> CoA + Acetoacetyl-CoA (R00238, EC 2.3.1.16, 2.3.1.9). Catalysed by acetyl-CoA C-acetyltransferase: IAR37_00505, IAR37_15590, IAR37_15990, IAR37_21505.
Catechol <=> 2-Hydroxymuconate semialdehyde. Catechol + Oxygen <=> 2-Hydroxymuconate semialdehyde (R00816, EC 1.13.11.2). Catalysed by catechol 2,3-dioxygenase: IAR37_07645.
4-Methylcatechol <=> 2-Hydroxy-5-methyl-cis,cis-muconic semialdehyde. 4-Methylcatechol + Oxygen <=> 2-Hydroxy-5-methyl-cis,cis-muconic semialdehyde (R05295, EC 1.13.11.2). Catalysed by catechol 2,3-dioxygenase: IAR37_07645.
(2S)-Ethylmalonyl-CoA <=> (2R)-Ethylmalonyl-CoA (R09979, EC 5.1.99.1). Catalysed by methylmalonyl-CoA/ethylmalonyl-CoA epimerase: mce.
Oxaloacetate + Acetyl-CoA <=> Citrate. Citrate + CoA <=> Acetyl-CoA + H2O + Oxaloacetate (R00351, EC 2.3.3.1). Catalysed by citrate synthase: IAR37_09300, IAR37_09305, gltA (IAR37_09610).
Isocitrate <=> Oxalosuccinate. Isocitrate + NADP+ <=> Oxalosuccinate + NADPH + H+ (R01899, EC 1.1.1.42). Catalysed by isocitrate dehydrogenase: IAR37_09850.
Oxalosuccinate <=> 2-Oxoglutarate. Oxalosuccinate <=> 2-Oxoglutarate + CO2 (R00268, EC 1.1.1.42). Catalysed by isocitrate dehydrogenase: IAR37_09850.
2-Oxoglutarate <=> L-Glutamate. L-Glutamate + NADP+ + H2O <=> 2-Oxoglutarate + Ammonia + NADPH + H+ (R00248, EC 1.4.1.13, 1.4.1.4). Catalysed by glutamate dehydrogenase (NADP+): IAR37_04235; glutamate synthase (NADPH) large chain: gltB (IAR37_14540); glutamate synthase (NADPH) small chain: IAR37_14545.
5-Oxopentanoate <=> Glutarate. 5-Oxopentanoate + NAD+ + H2O <=> Glutarate + NADH + H+ (R02401, EC 1.2.1.20). Catalysed by succinate-semialdehyde dehydrogenase / glutarate-semialdehyde dehydrogenase: IAR37_13035.
(S)-2-Hydroxyglutarate <=> 2-Oxoglutarate. (S)-2-Hydroxyglutarate + Quinone <=> 2-Oxoglutarate + Hydroquinone (R12217, EC 1.1.5.13). Catalysed by (S)-2-hydroxyglutarate dehydrogenase: lhgO (IAR37_12910).
Glutarate <=> Glutaryl-CoA. Glutarate + Succinyl-CoA <=> Glutaryl-CoA + Succinate (R13035, EC 2.8.3.-). Catalysed by glutaryl-CoA transferase: IAR37_09000.
Glutaryl-CoA <=> Crotonoyl-CoA. Glutaryl-CoA + Electron-transferring flavoprotein <=> Crotonoyl-CoA + Reduced electron-transferring flavoprotein + CO2 (R02488, EC 1.3.8.6). Catalysed by glutaryl-CoA dehydrogenase: IAR37_08995.
Glycine <=> L-Serine. 5,10-Methylenetetrahydrofolate + Glycine + H2O <=> Tetrahydrofolate + L-Serine (R00945, EC 2.1.2.1). Catalysed by glycine hydroxymethyltransferase: IAR37_06910.
Hydroxypyruvate <=> D-Glycerate. D-Glycerate + NAD+ <=> Hydroxypyruvate + NADH + H+ (R01388, EC 1.1.1.26). Catalysed by glyoxylate reductase: IAR37_02595.
D-Glycerate <=> 2-Phospho-D-glycerate. D-Glycerate + ATP <=> 2-Phospho-D-glycerate + ADP (R08572, EC 2.7.1.165). Catalysed by glycerate 2-kinase: IAR37_05000.
2-Phospho-D-glycerate <=> Phosphoenolpyruvate. 2-Phospho-D-glycerate <=> Phosphoenolpyruvate + H2O (R00658, EC 4.2.1.11). Catalysed by enolase 1/2/3: eno (IAR37_09535).
trans-Cinnamate <=> cis-3-(3-Carboxyethenyl)-3,5-cyclohexadiene-1,2-diol. trans-Cinnamate + Oxygen + NADH + H+ <=> cis-3-(3-Carboxyethenyl)-3,5-cyclohexadiene-1,2-diol + NAD+ (R06783, EC 1.14.12.19). Catalysed by 3-phenylpropionate/trans-cinnamate dioxygenase ferredoxin reductase component: IAR37_16980.
5-Carboxy-2-pentenoyl-CoA <=> (3S)-3-Hydroxyadipyl-CoA. 5-Carboxy-2-pentenoyl-CoA + H2O <=> (3S)-3-Hydroxyadipyl-CoA (R06942, EC 4.2.1.17). Catalysed by enoyl-CoA hydratase: IAR37_02690; 3-hydroxyacyl-CoA dehydrogenase / enoyl-CoA hydratase / 3-hydroxybutyryl-CoA epimerase: IAR37_15995.
(3S)-3-Hydroxyadipyl-CoA <=> 3-Oxoadipyl-CoA. (3S)-3-Hydroxyadipyl-CoA + NAD+ <=> 3-Oxoadipyl-CoA + NADH + H+ (R06941, EC 1.1.1.157, 1.1.1.35). Catalysed by 3-hydroxybutyryl-CoA dehydrogenase: IAR37_01135; 3-hydroxyacyl-CoA dehydrogenase / enoyl-CoA hydratase / 3-hydroxybutyryl-CoA epimerase: IAR37_15995.
3-Oxoadipyl-CoA <=> Succinyl-CoA. Succinyl-CoA + Acetyl-CoA <=> CoA + 3-Oxoadipyl-CoA (R00829, EC 2.3.1.16, 2.3.1.174). Catalysed by acetyl-CoA acyltransferase: IAR37_21505; 3-oxoadipyl-CoA thiolase: pcaF (IAR37_17720).
Acetate <=> Acetyl-CoA. ATP + Acetate + CoA <=> AMP + Diphosphate + Acetyl-CoA (R00235, EC 6.2.1.1). Catalysed by acetyl-CoA synthetase: acs (IAR37_00690), IAR37_15600.
10-Formyltetrahydrofolate <=> 5,10-Methenyltetrahydrofolate. 5,10-Methenyltetrahydrofolate + H2O <=> 10-Formyltetrahydrofolate + H+ (R01655, EC 3.5.4.9). Catalysed by methylenetetrahydrofolate dehydrogenase (NADP+) / methenyltetrahydrofolate cyclohydrolase: folD (IAR37_16070).
5,10-Methenyltetrahydrofolate <=> 5,10-Methylenetetrahydrofolate. 5,10-Methylenetetrahydrofolate + NADP+ <=> 5,10-Methenyltetrahydrofolate + NADPH (R01220, EC 1.5.1.5). Catalysed by methylenetetrahydrofolate dehydrogenase (NADP+) / methenyltetrahydrofolate cyclohydrolase: folD.
5,10-Methylenetetrahydrofolate <=> 5-Methyltetrahydrofolate. 5-Methyltetrahydrofolate + NAD+ <=> 5,10-Methylenetetrahydrofolate + NADH + H+ (R07168, EC 1.5.1.54). Catalysed by methylenetetrahydrofolate reductase (NADH): metF (IAR37_11100).
(2R)-3-Sulfolactate <=> 3-Sulfopyruvate. (2R)-3-Sulfolactate + NAD+ <=> 3-Sulfopyruvate + NADH + H+ (R07136, EC 1.1.1.37). Catalysed by malate dehydrogenase: mdh.
D-Galactonate <=> 2-Dehydro-3-deoxy-D-galactonate. D-Galactonate <=> 2-Dehydro-3-deoxy-D-galactonate + H2O (R03033, EC 4.2.1.6). Catalysed by galactonate dehydratase: IAR37_19485.
L-Aspartate <=> 4-Phospho-L-aspartate. ATP + L-Aspartate <=> ADP + 4-Phospho-L-aspartate (R00480, EC 2.7.2.4). Catalysed by aspartate kinase: IAR37_01025.
4-Phospho-L-aspartate <=> L-Aspartate 4-semialdehyde. L-Aspartate 4-semialdehyde + Orthophosphate + NADP+ <=> 4-Phospho-L-aspartate + NADPH + H+ (R02291, EC 1.2.1.11). Catalysed by aspartate-semialdehyde dehydrogenase: IAR37_19725.
3-Oxopropanoate <=> Acetyl-CoA. 3-Oxopropanoate + CoA + NAD+ <=> Acetyl-CoA + CO2 + NADH + H+ (R00705, EC 1.2.1.18, 1.2.1.27). Catalysed by malonate-semialdehyde dehydrogenase (acetylating) / methylmalonate-semialdehyde dehydrogenase: IAR37_00815.
3-Oxopropanoate <=> Acetyl-CoA. 3-Oxopropanoate + CoA + NADP+ <=> Acetyl-CoA + CO2 + NADPH + H+ (R00706, EC 1.2.1.18). Catalysed by malonate-semialdehyde dehydrogenase (acetylating) / methylmalonate-semialdehyde dehydrogenase: IAR37_00815.
Oxaloacetate <=> Phosphoenolpyruvate. ATP + Oxaloacetate <=> ADP + Phosphoenolpyruvate + CO2 (R00341, EC 4.1.1.49). Catalysed by phosphoenolpyruvate carboxykinase (ATP): IAR37_02120.
2-Oxo-2,3-dihydrofuran-5-acetate <=> 3-Oxoadipate. 2-Oxo-2,3-dihydrofuran-5-acetate + H2O <=> 3-Oxoadipate (R02991, EC 3.1.1.24). Catalysed by 3-oxoadipate enol-lactonase: pcaD (IAR37_17685).
3-(Methylthio)propanoyl-CoA <=> 3-(Methylthio)acryloyl-CoA. 3-(Methylthio)propanoyl-CoA + Acceptor <=> 3-(Methylthio)acryloyl-CoA + Reduced acceptor (R11130, EC 1.3.99.41). Catalysed by 3-(methylsulfanyl)propanoyl-CoA dehydrogenase: IAR37_05320, IAR37_15985.
Nitrate <=> Nitrite. Nitrate + Hydroquinone <=> Nitrite + Quinone + H2O (R09497, EC 1.7.5.1). Catalysed by nitrate reductase / nitrite oxidoreductase, alpha subunit: IAR37_20675; nitrate reductase / nitrite oxidoreductase, beta subunit: narH; nitrate reductase gamma subunit: narI.
Thiosulfate <=> Tetrathionate. 2 Thiosulfate + 2 Ferricytochrome c <=> Tetrathionate + 2 Ferrocytochrome c (R00029, EC 1.8.2.2). Catalysed by thiosulfate dehydrogenase: IAR37_05790, IAR37_19930.
(Z)-But-2-ene-1,2,3-tricarboxylate <=> (2S,3R)-3-Hydroxybutane-1,2,3-tricarboxylate. (2S,3R)-3-Hydroxybutane-1,2,3-tricarboxylate <=> (Z)-But-2-ene-1,2,3-tricarboxylate + H2O (R04425, EC 4.2.1.99). Catalysed by aconitate hydratase A / 2-methylisocitrate dehydratase: acnA.
Acetaldehyde <=> Acetate. Acetaldehyde + NAD+ + H2O <=> Acetate + NADH + H+ (R00710, EC 1.2.1.3). Catalysed by aldehyde dehydrogenase (NAD+): IAR37_12955, IAR37_17395, IAR37_20960.
Acetaldehyde <=> Acetate. Acetaldehyde + NADP+ + H2O <=> Acetate + NADPH + H+ (R00711, EC 1.2.1.-). Catalysed by aldehyde dehydrogenase: IAR37_04085.
Glycolate <=> Glyoxylate. Glycolate + Oxygen <=> Glyoxylate + Hydrogen peroxide (R00475, EC 1.1.3.15). Catalysed by glycolate dehydrogenase FAD-linked subunit: IAR37_20135; glycolate dehydrogenase FAD-binding subunit: glcE (IAR37_20130); glycolate dehydrogenase iron-sulfur subunit: glcF (IAR37_20125).
Glycolate <=> Glyoxylate. Glycolate + Acceptor <=> Glyoxylate + Reduced acceptor (R00476, EC 1.1.99.14). Catalysed by glycolate dehydrogenase FAD-linked subunit: IAR37_20135; glycolate dehydrogenase FAD-binding subunit: glcE; glycolate dehydrogenase iron-sulfur subunit: glcF.
Glycolate <=> Glyoxylate. Glycolate + NAD+ <=> Glyoxylate + NADH + H+ (R00717, EC 1.1.1.26). Catalysed by glyoxylate reductase: IAR37_02595.
Succinate <=> Succinyl-CoA. Succinyl-CoA + Acetate <=> Acetyl-CoA + Succinate (R10343, EC 2.8.3.18). Catalysed by succinyl-CoA:acetate CoA-transferase: IAR37_09085.
(S)-Malate <=> Glyoxylate. (S)-Malate + CoA <=> Acetyl-CoA + H2O + Glyoxylate (R00472, EC 2.3.3.9). Catalysed by malate synthase: IAR37_13065.
Pyruvate <=> Phosphoenolpyruvate. ATP + Pyruvate <=> ADP + Phosphoenolpyruvate (R00200, EC 2.7.1.40). Catalysed by pyruvate kinase: pyk (IAR37_00410).
Pyruvate <=> Acetyl-CoA. Pyruvate + CoA + NAD+ <=> Acetyl-CoA + CO2 + NADH + H+ (R00209, EC 1.2.1.104). Catalysed by pyruvate dehydrogenase E1 component subunit alpha: pdhA (IAR37_09520); pyruvate dehydrogenase E1 component subunit beta: IAR37_09515; dihydrolipoyl dehydrogenase: IAR37_01510, lpdA (IAR37_09500), lpdA (IAR37_18490); pyruvate dehydrogenase E2 component (dihydrolipoyllysine-residue acetyltransferase): IAR37_09510.
Pyruvate + Succinate semialdehyde <=> 2,4-Dihydroxyhept-2-enedioate. Succinate semialdehyde + Pyruvate <=> 2,4-Dihydroxyhept-2-enedioate (R01647, EC 4.1.2.52). Catalysed by 4-hydroxy-2-oxoheptanedioate aldolase: IAR37_07630.
Succinate semialdehyde <=> Succinate. Succinate semialdehyde + NAD+ + H2O <=> Succinate + NADH + H+ (R00713, EC 1.2.1.16). Catalysed by succinate-semialdehyde dehydrogenase / glutarate-semialdehyde dehydrogenase: IAR37_13035.
Succinate semialdehyde <=> Succinate. Succinate semialdehyde + NADP+ + H2O <=> Succinate + NADPH + H+ (R00714, EC 1.2.1.16, 1.2.1.79). Catalysed by succinate-semialdehyde dehydrogenase / glutarate-semialdehyde dehydrogenase: IAR37_13035.
(S)-3-Hydroxybutanoyl-CoA <=> Acetoacetyl-CoA. (S)-3-Hydroxybutanoyl-CoA + NADP+ <=> Acetoacetyl-CoA + NADPH + H+ (R01976, EC 1.1.1.157). Catalysed by 3-hydroxybutyryl-CoA dehydrogenase: IAR37_01135.
L-Glutamate <=> L-Glutamine. 2 L-Glutamate + NADP+ <=> L-Glutamine + 2-Oxoglutarate + NADPH + H+ (R00114, EC 1.4.1.13). Catalysed by glutamate synthase (NADPH) large chain: gltB; glutamate synthase (NADPH) small chain: IAR37_14545.
L-Glutamate <=> 2-Oxoglutarate. L-Glutamate + NAD+ + H2O <=> 2-Oxoglutarate + Ammonia + NADH + H+ (R00243, EC 1.4.1.2). Catalysed by glutamate dehydrogenase: IAR37_00735.
2-Oxoglutarate <=> Succinyl-CoA. 2-Oxoglutarate + CoA + NAD+ <=> Succinyl-CoA + CO2 + NADH + H+ (R08549, EC 1.2.1.105). Catalysed by 2-oxoglutarate dehydrogenase E1 component: IAR37_01535; dihydrolipoyl dehydrogenase: IAR37_01510, lpdA; 2-oxoglutarate dehydrogenase E2 component (dihydrolipoamide succinyltransferase): odhB (IAR37_01530).
4-Aminobutanoate <=> Succinate semialdehyde. 4-Aminobutanoate + Pyruvate <=> Succinate semialdehyde + L-Alanine (R10178, EC 2.6.1.96). Catalysed by 4-aminobutyrate---pyruvate transaminase: IAR37_03680.
L-Glutamate <=> L-Glutamyl-tRNA(Glu). tRNA(Glu) + L-Glutamate + ATP <=> L-Glutamyl-tRNA(Glu) + Diphosphate + AMP (R05578, EC 6.1.1.17). Catalysed by glutamyl-tRNA synthetase: IAR37_09325, IAR37_09605.
(S)-4-Amino-5-oxopentanoate <=> 5-Aminolevulinate. 5-Aminolevulinate <=> (S)-4-Amino-5-oxopentanoate (R02272, EC 5.4.3.8). Catalysed by glutamate-1-semialdehyde 2,1-aminomutase: IAR37_19290, IAR37_21280.

Name of this pathway: Microbial metabolism in diverse environments - Brucella intermedia
KEGG pathway oin01120
Class: Pathway map
